A KEGG organism pathway
Organism: Psychrobacter sp. G (Prokaryotes > Bacteria > other Gammaproteobacteria > Psychrobacter)
The steps and any description are KEGG's general ones. This genome's genes are matched to them by orthology.

Interactions and regulation (reference wiring, genes placed by orthology):
  Key: -> activation, -| inhibition, => induced expression, =| repressed expression, --- binding, -+- dissociation, ..> indirect effect, -/- lost interaction, ... state change.
  ampC -| beta-Lactam antibiotics
  beta-Lactam antibiotics -| PSYCG_11760 [mrcA]; PSYCG_09020 [mrdA]; PSYCG_12780 [ftsI]; the complex of PSYCG_09090 [acrB]/PSYCG_12960 [acrB] + PSYCG_09085 [acrA]/PSYCG_12965 [acrA] + PSYCG_05445 [tolC]/PSYCG_09095 [oprM]
  beta-Lactam antibiotics -> PSYCG_06060 [ampG] (indirect effect)
  PSYCG_06060 [ampG] -> PSYCG_01785 [nagZ] (indirect effect)

Genes:
  PSYCG_06060: MFS transporter [K08218]
  PSYCG_01785: beta-hexosaminidase [K01207; EC 3.2.1.52]
  ampC (PSYCG_09445): beta-lactamase [K01467; EC 3.5.2.6]
  PSYCG_09085: membrane protein [K03585]
  PSYCG_12965: hemolysin D [K03585]
  PSYCG_09090: multidrug transporter [K18138]
  PSYCG_12960: ACR/RND family transmembrane transporter [K18138]
  PSYCG_09095: transporter [K18139]
  PSYCG_05445: transporter [K12340]
  PSYCG_11760: penicillin-binding protein 1A [K05366; EC 2.4.99.28, 3.4.16.4]
  PSYCG_09020: penicillin-binding protein 2 [K05515; EC 3.4.16.4]
  PSYCG_12780: peptidoglycan synthetase [K03587; EC 3.4.16.4]

Name of this pathway: beta-Lactam resistance - Psychrobacter sp. G
KEGG pathway pso01501
Class: Human Diseases > Drug resistance: antimicrobial
